# Aminobenzoate degradation - Methanosarcina barkeri Wiesmoor
KEGG pathway mbw00627
Organism: Methanosarcina barkeri Wiesmoor (Prokaryotes > Archaea > Methanobacteriota > Methanosarcina)
Derived from the reference map by orthology, which does not show that the pathway is active here.
Class: Metabolism > Xenobiotics biodegradation and metabolism

Reactions
- Benzoyl phosphate => Benzoate. Benzoyl phosphate + H2O <=> Benzoate + Orthophosphate (R01421, EC 3.6.1.7). Catalysed by acylphosphatase: MSBRW_1451.
- Phenol => 4-Hydroxybenzoate. 4-Hydroxybenzoate <=> Phenol + CO2 (R01238, EC 4.1.1.61). Catalysed by flavin prenyltransferase: MSBRW_3103.
